Folate biosynthesis in an organism or community that the file does not name
Subsystem of SRR9220096.asm1 (Gibbons-Lab/2021_microbiome_course_data), a genome-scale metabolic model of an organism or community that the file does not name. It holds 4 reactions and 2 genes.
The model file names no subsystems; reactions are grouped by the subsystem or pathway that their identifiers have in BiGG, VMH, KEGG or MetaCyc, so a group may be only a fragment of its pathway.

- 4-aminobenzoate-glutamate + H2O + H+ <-> 4-Aminobenzoate + D-Glutamate in the cytosol. DACL, no gene assigned.
- 2 Amino 4 hydroxy 6 hydroxymethyl 7 8 dihydropteridine + 4-Aminobenzoate -> Dihydropteroate + H2O in the cytosol. Dihydropteroate synthase, encoded by k141_72_132.
- Dihydroneopterin -> 2 Amino 4 hydroxy 6 hydroxymethyl 7 8 dihydropteridine + Glycolaldehyde in the cytosol. Dihydroneopterin aldolase, encoded by k141_74_8.
- Chorismate + Ammonium -> 4-amino-4-deoxychorismate + H2O in the cytosol. PABB (EC 2.6.1.85), no gene assigned.

Genes: k141_74_8, k141_72_132